A KEGG organism pathway
Organism: Pseudomonas aeruginosa MTB-1 (Prokaryotes > Bacteria > other Gammaproteobacteria > Pseudomonas)
Derived from the reference map by orthology, which does not show that the pathway is active here.

Reactions:
* di-trans,poly-cis-Undecaprenyl diphosphate => di-trans,poly-cis-Undecaprenyl phosphate. di-trans,poly-cis-Undecaprenyl diphosphate + H2O <=> di-trans,poly-cis-Undecaprenyl phosphate + Orthophosphate (R05627, EC 3.6.1.27). Catalysed by undecaprenyl-diphosphatase: U769_15855.
* UDP-N-acetyl-alpha-D-glucosamine => UDP-2-acetamido-4-dehydro-2,6-dideoxyglucose. UDP-N-acetyl-alpha-D-glucosamine <=> UDP-2-acetamido-4-dehydro-2,6-dideoxyglucose + H2O (R10266, EC 4.2.1.135). Catalysed by UDP-N-acetylglucosamine 4,6-dehydratase: U769_09170.

The pathway described above: Teichoic acid biosynthesis - Pseudomonas aeruginosa MTB-1
KEGG pathway paem00552
Class: Metabolism > Glycan biosynthesis and metabolism

Teichoic acids (TAs) are a class of cell surface glycopolymers found in the cell wall of Gram-positive bacteria. They are anionic polymers consisting of glycerol phosphate (GroP) or ribitol phosphate (RboP) repeat units linked by phosphodiester bonds. There are two types of teichoic acids: wall teichoic acid (WTA), which is attached to peptidoglycan by a disaccharide linkage unit, and lipoteichoic acid (LTA), which is attached to the plasma membrane by the Glc-DAG anchor. The repat units of both WTA and LTA may further be modified by glycosyl residues and/or D-alanine esters, generating structural variations.
